One subsystem of lane122s000540_bin.1.p (franciscozorrilla/soil_auxo), a genome-scale metabolic model of an organism or community that the file does not name: 47 reactions and 33 genes.
The model file names no subsystems; reactions are grouped by the subsystem or pathway that their identifiers have in BiGG, VMH, KEGG or MetaCyc, so a group may be only a fragment of its pathway.

- 3-Oxooctadecanoyl-CoA + CoA ⇌ Acetyl-CoA + Palmitoyl-CoA (n-C16:0CoA) in the cytosol. Acetyl-CoA acyltransferase (hexadecanoyl-CoA), (r), encoded by NODE_2_length_257343_cov_15_706751_153 or NODE_78_length_30681_cov_17_869462_5 or NODE_90_length_23858_cov_14_613389_13.
- 2 Acetyl-CoA ⇌ Acetoacetyl-CoA + CoA in the cytosol. Acetyl-CoA C-acetyltransferase (EC 2.3.1.9), encoded by NODE_2_length_257343_cov_15_706751_153 or NODE_62_length_39349_cov_16_939422_35 or NODE_78_length_30681_cov_17_869462_5 or NODE_82_length_27991_cov_15_754281_3 or NODE_90_length_23858_cov_14_613389_13 or NODE_96_length_21213_cov_15_353899_15.
- Acetoacetyl-CoA + H+ + NADH ⇌ (S)-3-Hydroxybutanoyl-CoA + NAD+ in the cytosol. 3-hydroxyacyl-CoA dehydrogenase (acetoacetyl-CoA) (EC 1.1.1.35), encoded by NODE_15_length_130735_cov_16_262020_56 or NODE_35_length_67464_cov_17_503613_43 or NODE_67_length_36378_cov_16_423955_3.
- (S)-3-Hydroxybutanoyl-CoA ⇌ Crotonoyl-CoA + H2O in the cytosol. 3-hydroxyacyl-CoA dehydratase (3-hydroxybutanoyl-CoA) (EC 4.2.1.150, 4.2.1.17, 4.2.1.55), encoded by NODE_106_length_18252_cov_17_254635_10 or NODE_124_length_13231_cov_17_173559_7 or NODE_62_length_39349_cov_16_939422_6 or NODE_6_length_182343_cov_16_619101_34 or NODE_74_length_34074_cov_17_192723_12 or NODE_94_length_21593_cov_16_783510_7.
- Acetoacetyl-CoA + CoA → 2 Acetyl-CoA in the cytosol. 3-ketoacyl-CoA thiolase (EC 2.3.1.9), encoded by NODE_2_length_257343_cov_15_706751_153.
- Acetyl-CoA + Butanoyl-CoA ⇌ 3-Oxohexanoyl-CoA + CoA in the cytosol. Acetyl-CoA C-acyltransferase (butanoyl-CoA) (r) (EC 2.3.1.16, 2.3.1.9), encoded by NODE_1_length_358240_cov_15_196570_295 or NODE_2_length_257343_cov_15_706751_153 or NODE_78_length_30681_cov_17_869462_5 or NODE_90_length_23858_cov_14_613389_13.
- 3-Oxohexanoyl-CoA + CoA → Acetyl-CoA + Butanoyl-CoA in the cytosol. 3-ketoacyl-CoA thiolase, encoded by NODE_2_length_257343_cov_15_706751_153.
- Acetyl-CoA + Hexanoyl-CoA (n-C6:0CoA) ⇌ 3-Oxooctanoyl-CoA + CoA in the cytosol. Acetyl-CoA C-acyltransferase (hexanoyl-CoA) (r) (EC 2.3.1.9), encoded by NODE_1_length_358240_cov_15_196570_295 or NODE_2_length_257343_cov_15_706751_153 or NODE_78_length_30681_cov_17_869462_5 or NODE_90_length_23858_cov_14_613389_13.
- 3-Oxooctanoyl-CoA + CoA → Acetyl-CoA + Hexanoyl-CoA (n-C6:0CoA) in the cytosol. 3-ketoacyl-CoA thiolase, encoded by NODE_2_length_257343_cov_15_706751_153.
- Acetyl-CoA + Octanoyl-CoA (n-C8:0CoA) ⇌ 3-Oxodecanoyl-CoA + CoA in the cytosol. Acetyl-CoA C-acyltransferase (octanoyl-CoA) (r) (EC 2.3.1.16, 2.3.1.9), encoded by NODE_1_length_358240_cov_15_196570_295 or NODE_2_length_257343_cov_15_706751_153 or NODE_78_length_30681_cov_17_869462_5 or NODE_90_length_23858_cov_14_613389_13.
- 3-Oxodecanoyl-CoA + CoA → Acetyl-CoA + Octanoyl-CoA (n-C8:0CoA) in the cytosol. 3-ketoacyl-CoA thiolase, encoded by NODE_2_length_257343_cov_15_706751_153.
- Acetyl-CoA + Decanoyl-CoA (n-C10:0CoA) ⇌ 3-Oxododecanoyl-CoA + CoA in the cytosol. Acetyl-CoA C-acyltransferase (decanoyl-CoA) (r) (EC 2.3.1.9), encoded by NODE_2_length_257343_cov_15_706751_153 or NODE_78_length_30681_cov_17_869462_5 or NODE_90_length_23858_cov_14_613389_13.
- 3-Oxododecanoyl-CoA + CoA → Acetyl-CoA + Decanoyl-CoA (n-C10:0CoA) in the cytosol. 3-ketoacyl-CoA thiolase, encoded by NODE_2_length_257343_cov_15_706751_153.
- Acetyl-CoA + Dodecanoyl-CoA (n-C12:0CoA) ⇌ 3-Oxotetradecanoyl-CoA + CoA in the cytosol. Acetyl-CoA C-acyltransferase (dodecanoyl-CoA) (r) (EC 2.3.1.16, 2.3.1.9), encoded by NODE_2_length_257343_cov_15_706751_153 or NODE_78_length_30681_cov_17_869462_5 or NODE_90_length_23858_cov_14_613389_13.
- 3-Oxotetradecanoyl-CoA + CoA → Acetyl-CoA + Dodecanoyl-CoA (n-C12:0CoA) in the cytosol. 3-ketoacyl-CoA thiolase, encoded by NODE_2_length_257343_cov_15_706751_153.
- Acetyl-CoA + Tetradecanoyl-CoA (n-C14:0CoA) ⇌ 3-Oxohexadecanoyl-CoA + CoA in the cytosol. Acetyl-CoA C-acyltransferase (tetradecanoyl-CoA) (r) (EC 2.3.1.155, 2.3.1.16, 2.3.1.9), encoded by NODE_1_length_358240_cov_15_196570_295 or NODE_2_length_257343_cov_15_706751_153 or NODE_78_length_30681_cov_17_869462_5 or NODE_90_length_23858_cov_14_613389_13.
- 3-Oxohexadecanoyl-CoA + CoA → Acetyl-CoA + Tetradecanoyl-CoA (n-C14:0CoA) in the cytosol. 3-ketoacyl-CoA thiolase, encoded by NODE_2_length_257343_cov_15_706751_153.
- Acetyl-CoA + ATP + Bicarbonate → ADP + H+ + Malonyl CoA + Phosphate in the cytosol. Acetyl-CoA carboxylase (EC 6.4.1.2), encoded by NODE_6_length_182343_cov_16_619101_59 or (NODE_34_length_68723_cov_15_564519_31 and NODE_6_length_182343_cov_16_619101_59) or (NODE_6_length_182343_cov_16_619101_59 and NODE_6_length_182343_cov_16_619101_60) or (NODE_182_length_1481_cov_5_375356_1 and NODE_34_length_68723_cov_15_564519_31 and NODE_6_length_182343_cov_16_619101_60) or (NODE_182_length_1481_cov_5_375356_1 and NODE_34_length_68723_cov_15_564519_31 and NODE_64_length_38717_cov_16_009964_15 and NODE_6_length_182343_cov_16_619101_60).
- Acyl carrier protein + Malonyl CoA ⇌ CoA + Malonyl-[acyl-carrier protein] in the cytosol. Malonyl-CoA-ACP transacylase (EC 2.3.1.-, 2.3.1.0, 2.3.1.39, 2.3.1.85, 2.3.1.86), encoded by NODE_31_length_80484_cov_15_098723_20 or (NODE_11_length_146204_cov_15_020345_45 and NODE_11_length_146204_cov_15_020345_47).
- Acetyl-CoA + Propanoyl-CoA ⇌ 3-Ocopentanoyl-CoA + CoA in the cytosol. Acetyl-CoA C-acyltransferase (3-oxovaleryl-CoA), encoded by NODE_78_length_30681_cov_17_869462_5 or NODE_90_length_23858_cov_14_613389_13.
- 3-Ocopentanoyl-CoA + H+ + NADH ⇌ 3-Hydroxypentoyl-CoA + NAD+ in the cytosol. 3-hydroxyacyl-CoA dehydrogenase (3-hydroxyacyl-CoA dehydrogenase (3-oxovaleryl-CoA)), encoded by NODE_15_length_130735_cov_16_262020_56 or NODE_35_length_67464_cov_17_503613_43 or NODE_67_length_36378_cov_16_423955_3.
- 3-Hydroxypentoyl-CoA ⇌ H2O + Pent-2-enoyl-CoA in the cytosol. 3-hydroxyacyl-CoA dehydratase (3-hydroxypentanoyl-CoA), encoded by NODE_106_length_18252_cov_17_254635_10 or NODE_124_length_13231_cov_17_173559_7 or NODE_62_length_39349_cov_16_939422_6 or NODE_6_length_182343_cov_16_619101_34 or NODE_74_length_34074_cov_17_192723_12 or NODE_94_length_21593_cov_16_783510_7.
- FAD + Tetradecanoyl-CoA (n-C14:0CoA) ⇌ FADH2 + Trans-Tetradec-2-enoyl-CoA in the cytosol. Acyl-CoA dehydrogenase (tetradecanoyl-CoA) (EC 1.3.3.6, 1.3.8.7, 1.3.8.8, 1.3.8.9, 1.3.99.-, 1.3.99.3), encoded by NODE_24_length_94849_cov_14_996529_32 or NODE_2_length_257343_cov_15_706751_156 or NODE_49_length_51821_cov_16_250676_18 or NODE_49_length_51821_cov_16_250676_19 or NODE_55_length_44762_cov_16_567036_22 or NODE_90_length_23858_cov_14_613389_6.
- Tetradecenoyl-CoA (n-C14:1CoA) ⇌ Trans-Tetradec-2-enoyl-CoA in the cytosol. 3-cis-2-trans-enoyl-CoA isomerase (EC 5.3.3.8), encoded by NODE_106_length_18252_cov_17_254635_10 or NODE_124_length_13231_cov_17_173559_7 or NODE_62_length_39349_cov_16_939422_6 or NODE_6_length_182343_cov_16_619101_34 or NODE_74_length_34074_cov_17_192723_12 or NODE_94_length_21593_cov_16_783510_7.
- (S)-3-Hydroxytetradecanoyl-CoA ⇌ H2O + Trans-Tetradec-2-enoyl-CoA in the cytosol. 3-hydroxyacyl-CoA dehydratase (3-hydroxytetradecanoyl-CoA) (EC 4.2.1.17, 4.2.1.74), encoded by NODE_106_length_18252_cov_17_254635_10 or NODE_124_length_13231_cov_17_173559_7 or NODE_22_length_97216_cov_16_120693_91 or NODE_41_length_58075_cov_15_291648_7 or NODE_62_length_39349_cov_16_939422_6 or NODE_6_length_182343_cov_16_619101_34 or NODE_74_length_34074_cov_17_192723_12 or NODE_94_length_21593_cov_16_783510_7.
- 3-Oxohexadecanoyl-CoA + H+ + NADH ⇌ (S)-3-Hydroxyhexadecanoyl-CoA + NAD+ in the cytosol. 3-hydroxyacyl-CoA dehydrogenase (3-oxohexadecanoyl-CoA) (EC 1.1.1.211, 1.1.1.35), encoded by NODE_15_length_130735_cov_16_262020_56 or NODE_1_length_358240_cov_15_196570_294 or NODE_35_length_67464_cov_17_503613_43 or NODE_67_length_36378_cov_16_423955_3.
- (S)-3-Hydroxyhexadecanoyl-CoA ⇌ H2O + Trans-Hexadec-2-enoyl-CoA in the cytosol. 3-hydroxyacyl-CoA dehydratase (3-hydroxyhexadecanoyl-CoA) (EC 4.2.1.17, 4.2.1.74), encoded by NODE_106_length_18252_cov_17_254635_10 or NODE_124_length_13231_cov_17_173559_7 or NODE_22_length_97216_cov_16_120693_91 or NODE_41_length_58075_cov_15_291648_7 or NODE_62_length_39349_cov_16_939422_6 or NODE_6_length_182343_cov_16_619101_34 or NODE_74_length_34074_cov_17_192723_12 or NODE_94_length_21593_cov_16_783510_7.
- FAD + Palmitoyl-CoA (n-C16:0CoA) ⇌ FADH2 + Trans-Hexadec-2-enoyl-CoA in the cytosol. Acyl-CoA dehydrogenase (hexadecanoyl-CoA) (EC 1.3.3.6, 1.3.8.7, 1.3.8.8, 1.3.8.9, 1.3.99.-, 1.3.99.3), encoded by NODE_24_length_94849_cov_14_996529_32 or NODE_2_length_257343_cov_15_706751_156 or NODE_49_length_51821_cov_16_250676_18 or NODE_49_length_51821_cov_16_250676_19 or NODE_55_length_44762_cov_16_567036_22 or NODE_90_length_23858_cov_14_613389_6.
- Hexadecenoyl-CoA (n-C16:1CoA) ⇌ Trans-Hexadec-2-enoyl-CoA in the cytosol. 3-cis-2-trans-enoyl-CoA isomerase (EC 5.3.3.8), encoded by NODE_106_length_18252_cov_17_254635_10 or NODE_124_length_13231_cov_17_173559_7 or NODE_62_length_39349_cov_16_939422_6 or NODE_6_length_182343_cov_16_619101_34 or NODE_74_length_34074_cov_17_192723_12 or NODE_94_length_21593_cov_16_783510_7.
- Dodecanoyl-CoA (n-C12:0CoA) + FAD ⇌ Trans-Dodec-2-enoyl-CoA + FADH2 in the cytosol. Acyl-CoA dehydrogenase (dodecanoyl-CoA) (EC 1.3.3.6, 1.3.8.7, 1.3.8.8, 1.3.99.-, 1.3.99.3), encoded by NODE_24_length_94849_cov_14_996529_32 or NODE_2_length_257343_cov_15_706751_156 or NODE_49_length_51821_cov_16_250676_18 or NODE_49_length_51821_cov_16_250676_19 or NODE_55_length_44762_cov_16_567036_22 or NODE_90_length_23858_cov_14_613389_6.
- (S)-3-Hydroxydodecanoyl-CoA ⇌ Trans-Dodec-2-enoyl-CoA + H2O in the cytosol. 3-hydroxyacyl-CoA dehydratase (3-hydroxydodecanoyl-CoA) (EC 4.2.1.17, 4.2.1.74), encoded by NODE_106_length_18252_cov_17_254635_10 or NODE_124_length_13231_cov_17_173559_7 or NODE_62_length_39349_cov_16_939422_6 or NODE_6_length_182343_cov_16_619101_34 or NODE_74_length_34074_cov_17_192723_12 or NODE_94_length_21593_cov_16_783510_7.
- 3-Oxotetradecanoyl-CoA + H+ + NADH ⇌ (S)-3-Hydroxytetradecanoyl-CoA + NAD+ in the cytosol. 3-hydroxyacyl-CoA dehydrogenase (3-oxotetradecanoyl-CoA) (EC 1.1.1.211, 1.1.1.35), encoded by NODE_15_length_130735_cov_16_262020_56 or NODE_1_length_358240_cov_15_196570_294 or NODE_35_length_67464_cov_17_503613_43 or NODE_67_length_36378_cov_16_423955_3.
- Decanoyl-CoA (n-C10:0CoA) + FAD ⇌ Trans-Dec-2-enoyl-CoA + FADH2 in the cytosol. Acyl-CoA dehydrogenase (decanoyl-CoA) (EC 1.3.99.3), encoded by NODE_24_length_94849_cov_14_996529_32 or NODE_2_length_257343_cov_15_706751_156 or NODE_49_length_51821_cov_16_250676_18 or NODE_49_length_51821_cov_16_250676_19 or NODE_55_length_44762_cov_16_567036_22 or NODE_90_length_23858_cov_14_613389_6.
- (S)-3-Hydroxydecanoyl-CoA ⇌ Trans-Dec-2-enoyl-CoA + H2O in the cytosol. 3-hydroxyacyl-CoA dehydratase (3-hydroxydecanoyl-CoA) (EC 4.2.1.17, 4.2.1.74), encoded by NODE_106_length_18252_cov_17_254635_10 or NODE_124_length_13231_cov_17_173559_7 or NODE_22_length_97216_cov_16_120693_91 or NODE_41_length_58075_cov_15_291648_7 or NODE_62_length_39349_cov_16_939422_6 or NODE_6_length_182343_cov_16_619101_34 or NODE_74_length_34074_cov_17_192723_12 or NODE_94_length_21593_cov_16_783510_7.
- 3-Oxododecanoyl-CoA + H+ + NADH ⇌ (S)-3-Hydroxydodecanoyl-CoA + NAD+ in the cytosol. 3-hydroxyacyl-CoA dehydrogenase (3-oxododecanoyl-CoA) (EC 1.1.1.211, 1.1.1.35), encoded by NODE_15_length_130735_cov_16_262020_56 or NODE_1_length_358240_cov_15_196570_294 or NODE_35_length_67464_cov_17_503613_43 or NODE_67_length_36378_cov_16_423955_3.
- FAD + Octanoyl-CoA (n-C8:0CoA) ⇌ FADH2 + Trans-Oct-2-enoyl-CoA in the cytosol. Acyl-CoA dehydrogenase (octanoyl-CoA) (EC 1.3.3.6, 1.3.8.7, 1.3.8.8, 1.3.99.-, 1.3.99.3), encoded by NODE_24_length_94849_cov_14_996529_32 or NODE_2_length_257343_cov_15_706751_156 or NODE_49_length_51821_cov_16_250676_18 or NODE_49_length_51821_cov_16_250676_19 or NODE_55_length_44762_cov_16_567036_22 or NODE_90_length_23858_cov_14_613389_6.
- (S)-3-Hydroxyoctanoyl-CoA ⇌ H2O + Trans-Oct-2-enoyl-CoA in the cytosol. 3-hydroxyacyl-CoA dehydratase (3-hydroxyoctanoyl-CoA) (EC 4.2.1.17, 4.2.1.74), encoded by NODE_106_length_18252_cov_17_254635_10 or NODE_124_length_13231_cov_17_173559_7 or NODE_22_length_97216_cov_16_120693_91 or NODE_41_length_58075_cov_15_291648_7 or NODE_62_length_39349_cov_16_939422_6 or NODE_6_length_182343_cov_16_619101_34 or NODE_74_length_34074_cov_17_192723_12 or NODE_94_length_21593_cov_16_783510_7.
- 3-Oxodecanoyl-CoA + H+ + NADH ⇌ (S)-3-Hydroxydecanoyl-CoA + NAD+ in the cytosol. 3-hydroxyacyl-CoA dehydrogenase (3-oxodecanoyl-CoA) (EC 1.1.1.211, 1.1.1.35), encoded by NODE_15_length_130735_cov_16_262020_56 or NODE_1_length_358240_cov_15_196570_294 or NODE_35_length_67464_cov_17_503613_43 or NODE_67_length_36378_cov_16_423955_3.
- FAD + Hexanoyl-CoA (n-C6:0CoA) ⇌ FADH2 + Trans-Hex-2-enoyl-CoA in the cytosol. Acyl-CoA dehydrogenase (hexanoyl-CoA) (EC 1.3.99.3), encoded by NODE_24_length_94849_cov_14_996529_32 or NODE_2_length_257343_cov_15_706751_156 or NODE_49_length_51821_cov_16_250676_18 or NODE_49_length_51821_cov_16_250676_19 or NODE_55_length_44762_cov_16_567036_22 or NODE_90_length_23858_cov_14_613389_6.
- (S)-3-Hydroxyhexanoyl-CoA ⇌ H2O + Trans-Hex-2-enoyl-CoA in the cytosol. 3-hydroxyacyl-CoA dehydratase (3-hydroxyhexanoyl-CoA) (EC 4.2.1.17, 4.2.1.74), encoded by NODE_106_length_18252_cov_17_254635_10 or NODE_124_length_13231_cov_17_173559_7 or NODE_22_length_97216_cov_16_120693_91 or NODE_41_length_58075_cov_15_291648_7 or NODE_62_length_39349_cov_16_939422_6 or NODE_6_length_182343_cov_16_619101_34 or NODE_74_length_34074_cov_17_192723_12 or NODE_94_length_21593_cov_16_783510_7.
- 3-Oxooctanoyl-CoA + H+ + NADH ⇌ (S)-3-Hydroxyoctanoyl-CoA + NAD+ in the cytosol. 3-hydroxyacyl-CoA dehydrogenase (3-oxooctanoyl-CoA) (EC 1.1.1.211, 1.1.1.35), encoded by NODE_15_length_130735_cov_16_262020_56 or NODE_1_length_358240_cov_15_196570_294 or NODE_35_length_67464_cov_17_503613_43 or NODE_67_length_36378_cov_16_423955_3.
- Butanoyl-CoA + FAD → Crotonoyl-CoA + FADH2 in the cytosol. Acyl-CoA dehydrogenase (butanoyl-CoA) (EC 1.3.3.6, 1.3.8.1, 1.3.8.7, 1.3.99.-, 1.3.99.3), encoded by NODE_24_length_94849_cov_14_996529_32 or NODE_2_length_257343_cov_15_706751_156 or NODE_49_length_51821_cov_16_250676_18 or NODE_49_length_51821_cov_16_250676_19 or NODE_55_length_44762_cov_16_567036_22 or NODE_90_length_23858_cov_14_613389_6.
- 3-Oxohexanoyl-CoA + H+ + NADH ⇌ (S)-3-Hydroxyhexanoyl-CoA + NAD+ in the cytosol. 3-hydroxyacyl-CoA dehydrogenase (3-oxohexanoyl-CoA) (EC 1.1.1.211, 1.1.1.35), encoded by NODE_15_length_130735_cov_16_262020_56 or NODE_1_length_358240_cov_15_196570_294 or NODE_35_length_67464_cov_17_503613_43 or NODE_67_length_36378_cov_16_423955_3.
- FAD + Stearoyl-CoA (n-C18:0CoA) ⇌ FADH2 + Trans-Octadec-2-enoyl-CoA in the cytosol. Acyl-CoA dehydrogenase (octadecanoyl-CoA), encoded by NODE_24_length_94849_cov_14_996529_32 or NODE_2_length_257343_cov_15_706751_156 or NODE_49_length_51821_cov_16_250676_18 or NODE_49_length_51821_cov_16_250676_19 or NODE_55_length_44762_cov_16_567036_22 or NODE_90_length_23858_cov_14_613389_6.
- Octadecenoyl-CoA (n-C18:1CoA) ⇌ Trans-Octadec-2-enoyl-CoA in the cytosol. 3-cis-2-trans-enoyl-CoA isomerase (EC 5.3.3.8), encoded by NODE_106_length_18252_cov_17_254635_10 or NODE_124_length_13231_cov_17_173559_7 or NODE_62_length_39349_cov_16_939422_6 or NODE_6_length_182343_cov_16_619101_34 or NODE_74_length_34074_cov_17_192723_12 or NODE_94_length_21593_cov_16_783510_7.
- (S)-3-Hydroxyoctadecanoyl-CoA ⇌ H2O + Trans-Octadec-2-enoyl-CoA in the cytosol. 3-hydroxyacyl-CoA dehydratase (3-hydroxyoctadecanoyl-CoA) (EC 4.2.1.134, 4.2.1.17), encoded by NODE_106_length_18252_cov_17_254635_10 or NODE_124_length_13231_cov_17_173559_7 or NODE_62_length_39349_cov_16_939422_6 or NODE_6_length_182343_cov_16_619101_34 or NODE_74_length_34074_cov_17_192723_12 or NODE_94_length_21593_cov_16_783510_7.
- 3-Oxooctadecanoyl-CoA + H+ + NADH ⇌ (S)-3-Hydroxyoctadecanoyl-CoA + NAD+ in the cytosol. 3-hydroxyacyl-CoA dehydrogenase (3-oxooctadecanoyl-CoA), peroxisomal (EC 1.1.1.35), encoded by NODE_15_length_130735_cov_16_262020_56 or NODE_35_length_67464_cov_17_503613_43 or NODE_67_length_36378_cov_16_423955_3.

Genes: NODE_2_length_257343_cov_15_706751_153, NODE_62_length_39349_cov_16_939422_35, NODE_78_length_30681_cov_17_869462_5, NODE_82_length_27991_cov_15_754281_3, NODE_90_length_23858_cov_14_613389_13, NODE_96_length_21213_cov_15_353899_15, NODE_1_length_358240_cov_15_196570_295, NODE_6_length_182343_cov_16_619101_59, NODE_34_length_68723_cov_15_564519_31, NODE_6_length_182343_cov_16_619101_60, NODE_182_length_1481_cov_5_375356_1, NODE_64_length_38717_cov_16_009964_15, NODE_24_length_94849_cov_14_996529_32, NODE_2_length_257343_cov_15_706751_156, NODE_49_length_51821_cov_16_250676_18, NODE_49_length_51821_cov_16_250676_19, NODE_55_length_44762_cov_16_567036_22, NODE_90_length_23858_cov_14_613389_6, NODE_106_length_18252_cov_17_254635_10, NODE_124_length_13231_cov_17_173559_7, NODE_62_length_39349_cov_16_939422_6, NODE_6_length_182343_cov_16_619101_34, NODE_74_length_34074_cov_17_192723_12, NODE_94_length_21593_cov_16_783510_7, NODE_22_length_97216_cov_16_120693_91, NODE_41_length_58075_cov_15_291648_7, NODE_15_length_130735_cov_16_262020_56, NODE_35_length_67464_cov_17_503613_43, NODE_67_length_36378_cov_16_423955_3, NODE_1_length_358240_cov_15_196570_294, NODE_31_length_80484_cov_15_098723_20, NODE_11_length_146204_cov_15_020345_45, NODE_11_length_146204_cov_15_020345_47

Subsystem: Membrane Lipid Metabolism